One subsystem of AGORA2 Staphylococcus aureus subsp aureus ECT R 2, a genome-scale metabolic model of Staphylococcus aureus subsp aureus ECT R 2, version 2.01: 4 reactions and 5 genes.

- L-alanine + H+ + Pimeloyl-CoA ⇌ 8-Amino-7-oxononanoate + CO2 + CoA in the cytosol. 8-amino-7-oxononanoate synthase (EC 2.3.1.47), no gene assigned. MetaNetX MNXR733.
- 8-Amino-7-oxononanoate + S-Adenosyl-L-methionine ⇌ S-Adenosyl-4-methylthio-2-oxobutanoate + 7,8-Diaminononanoate in the cytosol. adenosylmethionine-8-amino-7-oxononanoate transaminase (EC 2.6.1.62), encoded by 889933.4.2210.peg. MetaNetX MNXR700.
- Holocarboxylase (biotin covalent bound to Lys residue of apoC) + ATP + Bicarbonate → ADP + Carboxybiotin-carboxyl-carrier protein + H+ + phosphate in the cytosol. biotin-carboxyl-carrier-protein:carbon-dioxide ligase (ADP-forming), encoded by ECTR2_RS06955 and unknown gene and ECTR2_RS07330 and ECTR2_RS07325.
- S-Adenosyl-L-methionine + Dethiobiotin + Sulfur → Biotin + 5-Deoxyadenosine + H+ + L-methionine in the cytosol. Biotin synthase (EC 2.8.1.6), encoded by 889933.4.2209.peg. MetaNetX MNXR81823.

Subsystem: Biotin metabolism